One subsystem of 585528.19 (emmamglass/bacterialvaginosis_interactions), a genome-scale metabolic model of Gardnerella vaginalis ATCC 14018 = JCM 11026: 7 reactions and 7 genes.
The model file names no subsystems; reactions are grouped by the subsystem or pathway that their identifiers have in BiGG, VMH, KEGG or MetaCyc, so a group may be only a fragment of its pathway.
The model names genes by KEGG entries, such as ful:C4N20_04100. These are probably homologs, not this organism's own genes.

- GTP + D-Mannose1-phosphate → GDP-mannose + PPi in the cytosol. Mannose-1-Phosphate Guanylyltransferase (EC 2.7.7.13), encoded by ful:C4N20_04100.
- D-fructose-1-phosphate ⇌ D-Glyceraldehyde + Glycerone-phosphate in the cytosol. D-Fructose 1-phosphate D-glyceraldehyde-3-phosphate-lyase (EC 4.1.2.13), encoded by gvg:HMPREF0421_20056.
- L-Fuculose1-phosphate ⇌ Glycerone-phosphate + L-Lactaldehyde in the cytosol. L-Fuculose-1-Phosphate Lactaldehyde-Lyase (EC 4.1.2.17), encoded by rpne:NCTC8284_00979.
- L-Fuconate → 2-Dehydro-3-deoxy-L-fuconate + H2O in the cytosol. L-Fuconate hydro-lyase (EC 4.2.1.68), encoded by gvg:HMPREF0421_20695.
- ATP + D-Fructose ⇌ ADP + H+ + 6-O-phosphonato-beta-D-fructofuranose in the cytosol. ATP:D-fructose 6-phosphotransferase (EC 2.7.1.1, 2.7.1.4), encoded by gvh:HMPREF9231_0350.
- L-Fucose + NAD ⇌ L-Fucono-1,5-lactone + NADH + H+ in the cytosol. L-fucose:NAD+ 1-oxidoreductase (EC 1.1.1.122), encoded by gvg:HMPREF0421_20694.
- D-Mannose1-phosphate ⇌ D-mannose-6-phosphate in the cytosol. D-Mannose 6-phosphate 1,6-phosphomutase (EC 5.4.2.8), encoded by hea:HL652_03140.

Subsystem: Fructose and mannose metabolism